One subsystem of AGORA2 Staphylococcus aureus subsp aureus CIGC93, a genome-scale metabolic model of Staphylococcus aureus subsp aureus CIGC93, version 2.01: 6 reactions and 7 genes.

reaction | equation | compartment | EC | gene rule | PMID
N-acetylglutamate synthase | Acetyl-CoA + L-glutamate -> N-acetyl-L-glutamate(2-) + CoA + H+ | cytosol | 2.3.1.1 | 931460.3.329_19_1.peg or 931460.3.329_19_1.peg | -
Acetylornithine deacetylase, reversible | N(2)-acetyl-L-ornithine + H2O <-> Acetate + Ornithine | cytosol | 3.5.1.14, 3.5.1.16 | 931460.3.331_8.peg or 931460.3.996.peg | -
ornithine carbamoyltransferase | Carbamoyl phosphate + Ornithine <-> L-citrulline + H+ + phosphate | cytosol | 2.1.3.3 | 931460.3.1209_21.peg or 931460.3.134_21.peg | -
N-acetyl-g-glutamyl-phosphate reductase | 2-acetamido-5-oxopentanoate + NADP+ + phosphate <-> N-acetyl-L-gamma-glutamyl phosphate(3-) + H+ + NADPH | cytosol | 1.2.1.38 | 931460.3.328_5.peg | -
Arginase | L-arginine + H2O -> Ornithine + Urea | cytosol | 3.5.3.1 | DH42_RS14550 | -
Spermidine Synthase | S-Adenosylmethioninamine + Putrescine -> 5-Methylthioadenosine + H+ + Spermidine | cytosol | 2.5.1.16 | - | -

Subsystem: Urea cycle